# Cardiolipin Biosynthesis CL(14:1(9Z)/16:1(9Z)/18:0/20:0) (PW011220)

Organism: Saccharomyces cerevisiae S288C
Source: YMDB

## Proteins
Probable 1-acyl-sn-glycerol-3-phosphate acyltransferase (SLC1, YDL052C, P33333); Glycerol-3-phosphate O-acyltransferase 1 (GPT1, YBL011W, P32784); Glycerol-3-phosphate O-acyltransferase 2 (GPT2, YKR067W, P36148); Lysophospholipid acyltransferase (ALE1, YOR175C, Q08548); CDP-diacylglycerol--glycerol-3-phosphate 3-phosphatidyltransferase (PGS1, YCL004W, P25578); Phosphatidate cytidylyltransferase (CDS1, YBR029C, P38221); Cardiolipin synthase (CRD1, YDL142C, Q07560); Lipase 5 (TGL5, YOR081C, Q12043); Lipase 4 (TGL4, YKR089C, P36165); Phosphatidylglycerophosphatase GEP4, mitochondrial (GEP4, YHR100C, P38812); Taz1p (N1NWI7); Cld1p (N1P9W4); Mitochondrial distribution and morphology protein 35 (MDM35, YKL053C-A, O60200); Mitochondrial distribution and morphology protein 10 (MDM10, YAL010C, P18409); Maintenance of mitochondrial morphology protein 1 (MMM1, YLL006W, P41800); Mitochondrial distribution and morphology protein 34 (MDM34, YGL219C, P53083); Phosphatidate cytidylyltransferase, mitochondrial (TAM41, YGR046W, P53230); Protein UPS1, mitochondrial (UPS1, YLR193C, Q05776); Lysophosphatidic acid:oleoyl-CoA acyltransferase 1 (LOA1, YPR139C, Q06508); Mitochondrial distribution and morphology protein 12 (MDM12, YOL009C, Q92328)

## Metabolites
Coenzyme A; Glycerol 3-phosphate; Pyrophosphate; LPA(16:0/0:0); Cytidine triphosphate; Palmityl-CoA; Dihydroxyacetone phosphate; Cytidine monophosphate; NADPH; NADP; hexadec-2-enoyl-CoA; palmitoyl-CoA; hydron; water; phosphate; PA(16:0/16:1(9Z)); CL(14:1(9Z)/16:1(9Z)/18:0/20:0); 1-MLCL(0:0/16:0/16:0/16:0); 2-MLCL(16:0/16:0/16:0/0:0); CDP-DG(14:1(9Z)/16:1(9Z)); CDP-DG(18:0/20:0); PA(14:1(9Z)/16:1(9Z)); PGP(14:1(9Z)/16:1(9Z)); PG(14:1(9Z)/16:1(9Z)); Glycerone phosphate

## Reactions of these enzymes among the pathway's metabolites
1. PA(14:1(9Z)/16:1(9Z)) + Hydrogen Ion + Cytidine triphosphate => Pyrophosphate + CDP-DG(14:1(9Z)/16:1(9Z)); enzyme: Phosphatidate cytidylyltransferase (CDS1), Phosphatidate cytidylyltransferase, mitochondrial (TAM41)
2. CDP-DG(14:1(9Z)/16:1(9Z)) + Glycerol 3-phosphate => PGP(14:1(9Z)/16:1(9Z)) + Hydrogen Ion + Cytidine monophosphate; enzyme: CDP-diacylglycerol--glycerol-3-phosphate 3-phosphatidyltransferase (PGS1)
3. PGP(14:1(9Z)/16:1(9Z)) + Water => Phosphate + PG(14:1(9Z)/16:1(9Z)); enzyme: Phosphatidylglycerophosphatase GEP4, mitochondrial (GEP4)
4. PG(14:1(9Z)/16:1(9Z)) + CDP-DG(18:0/20:0) => Cytidine monophosphate + Hydrogen Ion + CL(14:1(9Z)/16:1(9Z)/18:0/20:0); enzyme: Cardiolipin synthase (CRD1)
5. CL(14:1(9Z)/16:1(9Z)/18:0/20:0) => 1-MLCL(0:0/16:0/16:0/16:0); enzyme: Cld1p (N1P9W4)
6. 2-MLCL(16:0/16:0/16:0/0:0) => CL(14:1(9Z)/16:1(9Z)/18:0/20:0); enzyme: Taz1p (N1NWI7)